S-Adenosyl-L-Methionine Biosynthesis (SMP0429465)

Organism: Desulfovibrio desulfuricans DSM 642
Category: Metabolite Pathway / Metabolic
Propagated by homology from SMP0000857

Summary:
S-adenosyl-L-methionine biosynthesis(SAM) is synthesized in the cytosol of the cell from L-methionine and ATP. This reaction is catalyzed by methionine adenosyltransferase. L methione is taken up from the environment through a complex reaction coupled transport and then proceeds too synthesize the s adenosylmethionine through a adenosylmethionine synthase. S-adenosylmethionine then interacts with a hydrogen ion through an adenosylmethionine decarboxylase resulting in a carbon dioxide and a S-adenosyl 3-methioninamine. This compound interacts with a putrescine through a spermidine synthase resulting in a spermidine, a hydrogen ion and a S-methyl-5'-thioadenosine. The latter compound is degraded by interacting with a water molecule through a 5' methylthioadenosine nucleosidase resulting in an adenine and a S-methylthioribose which is then release into the environment